One subsystem of AGORA2 Staphylococcus aureus subsp aureus MSSA476, a genome-scale metabolic model of Staphylococcus aureus subsp aureus MSSA476, version 2.01: 4 reactions and 4 genes.

- Adenine + 5-Phospho-alpha-D-ribose 1-diphosphate => AMP + Diphosphate in the cytosol. Adenine Phosphoribosyltransferase (EC 2.4.2.7, 2.4.2.8), encoded by SAS_RS08335.
- Guanine + 5-Phospho-alpha-D-ribose 1-diphosphate => GMP + Diphosphate in the cytosol. Guanine Phosphoribosyltransferase (EC 2.4.2.22, 2.4.2.7, 2.4.2.8), encoded by SAS_RS02465.
- Hypoxanthine + 5-Phospho-alpha-D-ribose 1-diphosphate => IMP + Diphosphate in the cytosol. Hypoxanthine Phosphoribosyltransferase (Hypoxanthine) (EC 2.4.2.8), encoded by SAS_RS02465.
- 5-Phospho-alpha-D-ribose 1-diphosphate + uracil => Diphosphate + UMP in the cytosol. uracil phosphoribosyltransferase (EC 2.4.2.9), encoded by (SAS_RS10960 or SAS_RS06015) and SAS_RS06015.

Genes: SAS_RS08335, SAS_RS02465, SAS_RS10960, SAS_RS06015

Subsystem: Nucleotide salvage pathway